One subsystem of Result_E_coli_K12_iJO1366 (ankueken/SCC), a genome-scale metabolic model of Escherichia coli str. K-12 substr. MG1655: 15 reactions and 10 genes.

1. murein polymerizing transglycosylase
   2 Undecaprenyl-diphospho-N-acetylmuramoyl-(N-acetylglucosamine)-L-ala-D-glu-meso-2,6-diaminopimeloyl-D-ala-D-ala [cytosol] -> 2 H+ [cytosol] + 2 Undecaprenyl diphosphate [cytosol] + two linked disacharide pentapeptide murein units (uncrosslinked, middle of chain) [periplasm]
   Genes: (mrcA and murJ) or (mrcB and murJ) or (murJ and pbpC)

2. murein crosslinking transpeptidase 1A:(A2pm->D-ala) (periplasm)
   two linked disacharide pentapeptide murein units (uncrosslinked, middle of chain) -> D-Alanine + two disacharide linked murein units, pentapeptide crosslinked tetrapeptide (A2pm->D-ala) (middle of chain)  (periplasm)
   Genes: ftsI or mrdA or mrcB or mrcA

3. murein D,D-carboxypeptidase (murein5px4p) (periplasm), EC 3.4.16.4
   H2O + two disacharide linked murein units, pentapeptide crosslinked tetrapeptide (A2pm->D-ala) (middle of chain) -> D-Alanine + two disacharide linked murein units, tetrapeptide corsslinked tetrapeptide (A2pm->D-ala) (middle of chain)  (periplasm)
   Genes: dacA or dacB or dacC or dacD

4. murein L,D-carboxypeptidase (murein5px4p) (periplasm), EC 3.4.17.13
   H2O + two disacharide linked murein units, pentapeptide crosslinked tetrapeptide (A2pm->D-ala) (middle of chain) -> D-Alanyl-D-alanine + two disacharide linked murein units, tripeptide crosslinked tetrapeptide (A2pm->D-ala) (middle of chain)  (periplasm)

5. murein crosslinking transpeptidase 1B:(A2pm->A2pm) (periplasm)
   two linked disacharide pentapeptide murein units (uncrosslinked, middle of chain) -> D-Alanyl-D-alanine + two disacharide linked murein units, pentapeptide corsslinked tripeptide (A2pm->A2pm) (middle of chain)  (periplasm)
   Genes: mrcB or mrcA

6. murein L,D-carboxypeptidase (murein5px3p) (periplasm), EC 3.4.17.13
   H2O + two disacharide linked murein units, pentapeptide corsslinked tripeptide (A2pm->A2pm) (middle of chain) -> D-Alanyl-D-alanine + two disacharide linked murein units, tripeptide crosslinked tripeptide (A2pm->A2pm) (middle of chain)  (periplasm)

7. murein D,D-carboxypeptidase (murein5p5p) (periplasm), EC 3.4.16.4
   H2O + two linked disacharide pentapeptide murein units (uncrosslinked, middle of chain) -> D-Alanine + two linked disacharide pentapeptide and tetrapeptide murein units (uncrosslinked, middle of chain)  (periplasm)
   Genes: dacA or dacB or dacC or dacD

8. murein D,D-carboxypeptidase (murein5p4p) (periplasm), EC 3.4.16.4
   H2O + two linked disacharide pentapeptide and tetrapeptide murein units (uncrosslinked, middle of chain) -> D-Alanine + two linked disacharide tetrapeptide murein units (uncrosslinked, middle of chain)  (periplasm)
   Genes: dacA or dacB or dacC or dacD

9. murein L,D-carboxypeptidase (murein4p4p) (periplasm), EC 3.4.17.13
   H2O + two linked disacharide tetrapeptide murein units (uncrosslinked, middle of chain) -> D-Alanine + two linked disacharide tetrapeptide and tripeptide murein units (uncrosslinked, middle of chain)  (periplasm)

10. murein L,D-carboxypeptidase (murein4p3p) (periplasm), EC 3.4.17.13
   H2O + two linked disacharide tetrapeptide and tripeptide murein units (uncrosslinked, middle of chain) -> D-Alanine + two linked disacharide tripeptide murein units (uncrosslinked, middle of chain)  (periplasm)

11. murein L,D-carboxypeptidase (murein5p5p) (periplasm), EC 3.4.17.13
   H2O + two linked disacharide pentapeptide murein units (uncrosslinked, middle of chain) -> D-Alanyl-D-alanine + two linked disacharide pentapeptide and tripeptide murein units (uncrosslinked, middle of chain)  (periplasm)

12. murein D,D-carboxypeptidase (murein5p3p) (periplasm), EC 3.4.16.4
   H2O + two linked disacharide pentapeptide and tripeptide murein units (uncrosslinked, middle of chain) -> D-Alanine + two linked disacharide tetrapeptide and tripeptide murein units (uncrosslinked, middle of chain)  (periplasm)
   Genes: dacA or dacB or dacC or dacD

13. murein polymerizing transglycosylase 2 (three linked units)
   Undecaprenyl-diphospho-N-acetylmuramoyl-(N-acetylglucosamine)-L-ala-D-glu-meso-2,6-diaminopimeloyl-D-ala-D-ala [cytosol] + two linked disacharide pentapeptide murein units (uncrosslinked, middle of chain) [periplasm] -> H+ [cytosol] + Undecaprenyl diphosphate [cytosol] + three linked disacharide pentapeptide murein units (uncrosslinked, middle of chain) [periplasm]
   Genes: (mrcA and murJ) or (mrcB and murJ) or (murJ and pbpC)

14. murein crosslinking transpeptidase 1A:(A2pm->D-ala) (periplasm)
   three linked disacharide pentapeptide murein units (uncrosslinked, middle of chain) -> 2 D-Alanine + three disacharide linked murein units (pentapeptide crosslinked tetrapeptide (A2pm->D-ala) tetrapeptide corsslinked tetrapeptide (A2pm->D-ala)) (middle of chain)  (periplasm)
   Genes: ftsI or mrdA or mrcA or mrcB

15. murein D,D-carboxypeptidase (murein5px4px4p) (periplasm), EC 3.4.16.4
   H2O + three disacharide linked murein units (pentapeptide crosslinked tetrapeptide (A2pm->D-ala) tetrapeptide corsslinked tetrapeptide (A2pm->D-ala)) (middle of chain) -> D-Alanine + three disacharide linked murein units (tetrapeptide crosslinked tetrapeptide (A2pm->D-ala) & tetrapeptide corsslinked tetrapeptide (A2pm->D-ala)) (middle of chain)  (periplasm)
   Genes: dacA or dacB or dacC or dacD

Subsystem: Murein Biosynthesis